Membrane Lipid Metabolism in Pediococcus pentosaceus ATCC 25745
Subsystem of Pediococcus pentosaceus ATCC 25745 (saranicolesousa/Project), a genome-scale metabolic model of Pediococcus pentosaceus ATCC 25745. It holds 3 reactions and 4 genes.
The model file names no subsystems; reactions are grouped by the subsystem or pathway that their identifiers have in BiGG, VMH, KEGG or MetaCyc, so a group may be only a fragment of its pathway.

1. Acetyl-CoA ACP transacylase, EC 2.3.1.38
   acyl carrier protein + Acetyl-CoA ⇌ CoA + Acetyl-ACP  (cytoplasm)
   Genes: (g.647.peg.853 or g.647.peg.1519) and g.647.peg.1281

2. beta-ketoacyl-ACP synthase, EC 2.3.1.41
   H+ + Malonyl-[acyl-carrier protein] + Acetyl-ACP → acyl carrier protein + Acetoacetyl-ACP + CO2  (cytoplasm)
   Genes: (g.647.peg.1519 or g.647.peg.853) and g.647.peg.1281

3. Malonyl-CoA-ACP transacylase, EC 2.3.1.85
   acyl carrier protein + Malonyl-CoA ⇌ CoA + Malonyl-[acyl-carrier protein]  (cytoplasm)
   Genes: g.647.peg.1701